One subsystem of MGYG000316505.gff (ParkinsonLab/ChickenGIT_modeling), a genome-scale metabolic model of an organism or community that the file does not name: 3 reactions and 1 gene.

1. Allantoin amidohydrolase, EC 3.5.2.5
   H2O + Allantoin -> Allantoate  (cytosol)
   Genes: MGYG000316505_2_93419_94687

2. Allantoin amidohydrolase, EC 3.5.2.5
   H2O + (R)-Allantoin -> Allantoate  (cytosol)
   Genes: MGYG000316505_2_93419_94687

3. (S)(+)-Allantoin amidohydrolase, EC 3.5.2.5
   H2O + (S)-(+)-allantoin -> Allantoate  (cytosol)
   Genes: MGYG000316505_2_93419_94687

Subsystem: allantoin degradation to ureidoglycolate II (ammonia producing)